One subsystem of carve_LBmedium_Btheta (inestm28/BioinformaticsDissertation2022), a genome-scale metabolic model of an organism or community that the file does not name: 5 reactions and 6 genes.
The model file names no subsystems; reactions are grouped by the subsystem or pathway that their identifiers have in BiGG, VMH, KEGG or MetaCyc, so a group may be only a fragment of its pathway.

reaction | equation | compartment | EC | gene rule | PMID
Beta-glucosidase | Cellobiose + H2O <=> 2 D-Glucose | cytosol | 3.2.1.21, 3.2.1.74 | WP_011108762.1 or WP_225011843.1 | -
Maltose 6  phosphate glucosidase | H2O + Maltose 6'-phosphate <=> D-Glucose 6-phosphate + D-Glucose | cytosol | 3.2.1.122 | - | -
Beta-fructofuranosidase | H2O + Alpha,alpha'-Trehalose 6-phosphate <=> D-Fructose + D-Glucose 6-phosphate | cytosol | - | - | -
Alpha glucosidase | H2O + Maltose => 2 D-Glucose | cytosol | 3.2.1.20 | WP_011108155.1 or WP_011108937.1 or WP_016269243.1 | -
MNXR86162 | Maltose + Phosphate => H2O + Maltose 6'-phosphate | cytosol | - | WP_010538536.1 | -

Subsystem: Starch and sucrose metabolism